['Tryptophan metabolism'] in an organism or community that the file does not name
Subsystem of Empty model structure (CompBtBs/COBRAxy), a genome-scale metabolic model of an organism or community that the file does not name. It holds 3 reactions and 5 genes.

reaction | equation | compartment | EC | gene rule | PMID
HACD1m: 3-Hydroxybutanoyl-CoA:NAD+ oxidoreductase, mitochondria | 3hydroxybutanoylCoAm + NADm ⇌ acetoAcCoAm + Hm + NADHm | mitochondrium | 1.1.1.35 | G_HGNC:4799 or G_HGNC:4800 or (G_HGNC:4801 and G_HGNC:4803) | -
GLUTCOADHm: Glutaryl-CoA dehydrogenase (mitochondria) | FADm + glutarylCoAm + Hm → crotonylCoAm + CO2m + FADH2m | mitochondrium | 1.3.8.6, 1.3.99.7 | G_HGNC:4189 | -
ANTHte: ExAnth | anthc [cytosol] → anthx [extracellular] | several | - | - | -